Pathway: RNA polymerase - Synechocystis sp. PCC 7338
KEGG pathway synh03020
Organism: Synechocystis sp. PCC 7338 (Prokaryotes > Bacteria > Cyanobacteriota > Synechocystis)
Derived from the reference map by orthology, which does not show that the pathway is active here.
Only part of this genome's gene assignments is listed here.
Class: Genetic Information Processing > Transcription

## Genes
* rpoB (HTZ78_12505): DNA-directed RNA polymerase subunit beta [K03043; EC 2.7.7.6]
* rpoC1 (HTZ78_12205): DNA-directed RNA polymerase subunit beta' [K03046; EC 2.7.7.6]
* HTZ78_12510: DNA-directed RNA polymerase subunit beta' [K03046; EC 2.7.7.6]
* HTZ78_15895: DNA-directed RNA polymerase subunit omega [K03060; EC 2.7.7.6]
